Glycerophospholipid metabolism in an organism or community that the file does not name (part 2 of 2)
Subsystem of HNC47_without_fbc (Kange2014/dGSMEF), a genome-scale metabolic model of an organism or community that the file does not name. It holds 248 reactions and 26 genes.
The model file names no subsystems; reactions are grouped by the subsystem or pathway that their identifiers have in BiGG, VMH, KEGG or MetaCyc, so a group may be only a fragment of its pathway.

reaction | equation | compartment | EC | gene rule | PMID
ALPATE160pp: Apolipoprotein N-acyltransferase (phosphatidylethanolamine, periplasm) | Applipoprotein + Phosphatidylethanolamine (dihexadecanoyl, n-C16:0) => Lipoprotein + 2-Acyl-sn-glycero-3-phosphoethanolamine (n-C16:0) | periplasm | - | HNC47_00641 and HNC47_01664 | -
ALR4x: Aldose reductase (acetol) | Acetol + H+ + NADH => (R)-Propane-1,2-diol + NAD+ | cytosol | - | HNC47_03923 | -
GPDDA1: Glycerophosphodiester phosphodiesterase (Glycerophosphocholine) | H2O + Sn-Glycero-3-phosphocholine => Glycerol 3-phosphate + Choline + H+ | cytosol | 3.1.4.2, 3.1.4.46 | HNC47_03356 | -
GPDDA1pp: Glycerophosphodiester phosphodiesterase (Glycerophosphocholine) | H2O + Sn-Glycero-3-phosphocholine => H+ + Glycerol 3-phosphate + Choline | periplasm | 3.1.4.2, 3.1.4.46 | HNC47_02185 | -
GPDDA3: Glycerophosphodiester phosphodiesterase (Glycerophosphoserine) | H2O + Glycerophosphoserine => Glycerol 3-phosphate + L-Serine + H+ | cytosol | 3.1.4.46 | HNC47_03356 | -
GPDDA3pp: Glycerophosphodiester phosphodiesterase (Glycerophosphoserine) | H2O + Glycerophosphoserine => L-Serine + Glycerol 3-phosphate + H+ | periplasm | 3.1.4.46 | HNC47_02185 | -
GPDDA5: Glycerophosphodiester phosphodiesterase (Glycerophosphoinositol) | H2O + Sn-Glycero-3-phospho-1-inositol => Glycerol 3-phosphate + Myo-Inositol + H+ | cytosol | 3.1.4.44 | HNC47_03356 | -
GPDDA5pp: Glycerophosphodiester phosphodiesterase (Glycerophosphoinositol) | H2O + Sn-Glycero-3-phospho-1-inositol => H+ + Glycerol 3-phosphate + Myo-Inositol | periplasm | 3.1.4.44 | HNC47_02185 | -
LPLIPAL2A120: Lysophospholipase L2 (2-acylglycerophosphotidate, n-C12:0) | 2-dodecanoyl-sn-glycerol 3-phosphate + H2O => Dodecanoate (n-C12:0) + Glycerol 3-phosphate + 2 H+ | cytosol | 3.1.1.5 | HNC47_03781 | -
LPLIPAL2A140: Lysophospholipase L2 (2-acylglycerophosphotidate, n-C14:0) | H2O + 2-tetradecanoyl-sn-glycerol 3-phosphate => Tetradecanoate (n-C14:0) + Glycerol 3-phosphate + 2 H+ | cytosol | 3.1.1.5 | HNC47_03781 | -
LPLIPAL2A141: Lysophospholipase L2 (2-acylglycerophosphotidate, n-C14:1) | 2-tetradec-7-enoyl-sn-glycerol 3-phosphate + H2O => Tetradecenoate (n-C14:1) + Glycerol 3-phosphate + 2 H+ | cytosol | 3.1.1.5 | HNC47_03781 | -
LPLIPAL2A160: Lysophospholipase L2 (2-acylglycerophosphotidate, n-C16:0) | H2O + 2-hexadecanoyl-sn-glycerol 3-phosphate => Hexadecanoate (n-C16:0) + Glycerol 3-phosphate + 2 H+ | cytosol | 3.1.1.5 | HNC47_03781 | -
LPLIPAL2A161: Lysophospholipase L2 (2-acylglycerophosphotidate, n-C16:1) | H2O + 2-hexadec-9-enoyl-sn-glycerol 3-phosphate => Glycerol 3-phosphate + Hexadecenoate (n-C16:1) + 2 H+ | cytosol | - | HNC47_03781 | -
LPLIPAL2A180: Lysophospholipase L2 (2-acylglycerophosphotidate, n-C18:0) | H2O + 2-octadecanoyl-sn-glycerol 3-phosphate => Octadecanoate (n-C18:0) + Glycerol 3-phosphate + 2 H+ | cytosol | 3.1.1.5 | HNC47_03781 | -
LPLIPAL2A181: Lysophospholipase L2 (2-acylglycerophosphotidate, n-C18:1) | 2-octadec-11-enoyl-sn-glycerol 3-phosphate + H2O => 2 H+ + Octadecenoate (n-C18:1) + Glycerol 3-phosphate | cytosol | - | HNC47_03781 | -
LPLIPAL2E120: Lysophospholipase L2 (2-acylglycerophosphoethanolamine, n-C12:0) | H2O + 2-Acyl-sn-glycero-3-phosphoethanolamine (n-C12:0) => Sn-Glycero-3-phosphoethanolamine + Dodecanoate (n-C12:0) + H+ | cytosol | - | HNC47_03781 | -
LPLIPAL2E140: Lysophospholipase L2 (2-acylglycerophosphoethanolamine, n-C14:0) | H2O + 2-Acyl-sn-glycero-3-phosphoethanolamine (n-C14:0) => Tetradecanoate (n-C14:0) + H+ + Sn-Glycero-3-phosphoethanolamine | cytosol | - | HNC47_03781 | -
LPLIPAL2E141: Lysophospholipase L2 (2-acylglycerophosphoethanolamine, n-C14:1) | 2-Acyl-sn-glycero-3-phosphoethanolamine (n-C14:1) + H2O => H+ + Tetradecenoate (n-C14:1) + Sn-Glycero-3-phosphoethanolamine | cytosol | - | HNC47_03781 | -
LPLIPAL2E160: Lysophospholipase L2 (2-acylglycerophosphoethanolamine, n-C16:0) | 2-Acyl-sn-glycero-3-phosphoethanolamine (n-C16:0) + H2O => Hexadecanoate (n-C16:0) + Sn-Glycero-3-phosphoethanolamine + H+ | cytosol | 3.1.1.5 | HNC47_03781 | -
LPLIPAL2E161: Lysophospholipase L2 (2-acylglycerophosphoethanolamine, n-C16:1) | H2O + 2-Acyl-sn-glycero-3-phosphoethanolamine (n-C16:1) => Hexadecenoate (n-C16:1) + Sn-Glycero-3-phosphoethanolamine + H+ | cytosol | - | HNC47_03781 | -
LPLIPAL2E180: Lysophospholipase L2 (2-acylglycerophosphoethanolamine, n-C18:0) | H2O + 2-Acyl-sn-glycero-3-phosphoethanolamine (n-C18:0) => Sn-Glycero-3-phosphoethanolamine + Octadecanoate (n-C18:0) + H+ | cytosol | 3.1.1.5 | HNC47_03781 | -
LPLIPAL2E181: Lysophospholipase L2 (2-acylglycerophosphoethanolamine, n-C18:1) | 2-Acyl-sn-glycero-3-phosphoethanolamine (n-C18:1) + H2O => Sn-Glycero-3-phosphoethanolamine + Octadecenoate (n-C18:1) + H+ | cytosol | - | HNC47_03781 | -
LPLIPAL2G120: Lysophospholipase L2 (2-acylglycerophosphoglycerol, n-C12:0) | 2-Acyl-sn-glycero-3-phosphoglycerol (n-C12:0) + H2O => Glycerophosphoglycerol + Dodecanoate (n-C12:0) + H+ | cytosol | - | HNC47_03781 | -
LPLIPAL2G140: Lysophospholipase L2 (2-acylglycerophosphoglycerol, n-C14:0) | 2-Acyl-sn-glycero-3-phosphoglycerol (n-C14:0) + H2O => Tetradecanoate (n-C14:0) + Glycerophosphoglycerol + H+ | cytosol | - | HNC47_03781 | -
LPLIPAL2G141: Lysophospholipase L2 (2-acylglycerophosphoglycerol, n-C14:1) | 2-Acyl-sn-glycero-3-phosphoglycerol (n-C14:1) + H2O => Tetradecenoate (n-C14:1) + H+ + Glycerophosphoglycerol | cytosol | - | HNC47_03781 | -
LPLIPAL2G160: Lysophospholipase L2 (2-acylglycerophosphoglycerol, n-C16:0) | 2-Acyl-sn-glycero-3-phosphoglycerol (n-C16:0) + H2O => H+ + Glycerophosphoglycerol + Hexadecanoate (n-C16:0) | cytosol | - | HNC47_03781 | -
LPLIPAL2G161: Lysophospholipase L2 (2-acylglycerophosphoglycerol, n-C16:1) | 2-Acyl-sn-glycero-3-phosphoglycerol (n-C16:1) + H2O => Glycerophosphoglycerol + Hexadecenoate (n-C16:1) + H+ | cytosol | - | HNC47_03781 | -
LPLIPAL2G180: Lysophospholipase L2 (2-acylglycerophosphoglycerol, n-C18:0) | 2-Acyl-sn-glycero-3-phosphoglycerol (n-C18:0) + H2O => Glycerophosphoglycerol + Octadecanoate (n-C18:0) + H+ | cytosol | - | HNC47_03781 | -
LPLIPAL2G181: Lysophospholipase L2 (2-acylglycerophosphoglycerol, n-C18:1) | 2-Acyl-sn-glycero-3-phosphoglycerol (n-C18:1) + H2O => Glycerophosphoglycerol + Octadecenoate (n-C18:1) + H+ | cytosol | - | HNC47_03781 | -
PGPP120pp: Phosphatidylglycerol phosphate phosphatase (periplasm, n-C14:0) | Phosphatidylglycerophosphate (didodecanoyl, n-C12:0) + H2O => Phosphate + Phosphatidylglycerol (didodecanoyl, n-C12:0) | periplasm | 3.1.3.27 | HNC47_00387 or HNC47_01276 | -
CLPNS120pp: Cardiolipin synthase (periplasmic, n-C12:0) | 2 Phosphatidylglycerol (didodecanoyl, n-C12:0) <=> Glycerol + Cardiolipin (tetradodecanoyl, n-C12:0) | periplasm | - | HNC47_00761 or HNC47_01239 | -
CLPNH120pp: Cardiolipin hydrolase (periplasm, n-C12:0) | H2O + Cardiolipin (tetradodecanoyl, n-C12:0) => Phosphatidylglycerol (didodecanoyl, n-C12:0) + 1,2-didodecanoyl-sn-glycerol 3-phosphate + H+ | periplasm | - | - | -
PAPA120pp: Phosphatidate phosphatase (periplasmic, n-C12:0) | H2O + 1,2-didodecanoyl-sn-glycerol 3-phosphate => Phosphate + 1,2-Diacyl-sn-glycerol (didodecanoyl, n-C12:0) | periplasm | - | HNC47_01276 | -
PLIPA1A120pp: Phospholipase A1 (phosphatidate, n-C12:0) (periplasm) | H2O + 1,2-didodecanoyl-sn-glycerol 3-phosphate => Dodecanoate (n-C12:0) + 2-dodecanoyl-sn-glycerol 3-phosphate | periplasm | 3.1.1.32 | HNC47_03777 | -
PLIPA2A120pp: Phospholipase A2 (phosphatidate, n-C12:0) (periplasm) | 1,2-didodecanoyl-sn-glycerol 3-phosphate + H2O => H+ + Dodecanoate (n-C12:0) + 1-dodecanoyl-sn-glycerol 3-phosphate | periplasm | 3.1.1.4 | HNC47_03777 | -
LPLIPAL1A120pp: Lysophospholipase L1 (2-acylglycerophosphotidate, n-C12:0) (periplasm) | H2O + 1-dodecanoyl-sn-glycerol 3-phosphate => H+ + Glycerol 3-phosphate + Dodecanoate (n-C12:0) | periplasm | 3.1.1.5 | HNC47_00470 | -
PLIPA1G120pp: Phospholipase A1 (phosphatidylglycerol, n-C12:0) (periplasm) | H2O + Phosphatidylglycerol (didodecanoyl, n-C12:0) => 2-Acyl-sn-glycero-3-phosphoglycerol (n-C12:0) + H+ + Dodecanoate (n-C12:0) | periplasm | - | HNC47_03777 | -
PLIPA2G120pp: Phospholipase A2 (phosphatidylglycerol, n-C12:0) (periplasm) | Phosphatidylglycerol (didodecanoyl, n-C12:0) + H2O => H+ + Dodecanoate (n-C12:0) + 1-Acyl-sn-glycero-3-phosphoglycerol (n-C12:0) | periplasm | - | HNC47_03777 | -
LPLIPAL1G120pp: Lysophospholipase L1 (2-acylglycerophosphoglycerol, n-C12:0) (periplasm) | H2O + 1-Acyl-sn-glycero-3-phosphoglycerol (n-C12:0) => H+ + Dodecanoate (n-C12:0) + Glycerophosphoglycerol | periplasm | - | HNC47_00470 | -
GPDDA4pp: Glycerophosphodiester phosphodiesterase (Glycerophosphoglycerol) | H2O + Glycerophosphoglycerol => Glycerol + Glycerol 3-phosphate + H+ | periplasm | 3.1.4.46 | HNC47_02185 | -
CLPNS140pp: Cardiolipin synthase (periplasmic, n-C14:0) | 2 Phosphatidylglycerol (ditetradecanoyl, n-C14:0) <=> Glycerol + Cardiolipin (tetratetradecanoyl, n-C14:0) | periplasm | - | HNC47_01239 or HNC47_00761 | -
CLPNH140pp: Cardiolipin hydrolase (periplasm, n-C14:0) | Cardiolipin (tetratetradecanoyl, n-C14:0) + H2O => 1,2-ditetradecanoyl-sn-glycerol 3-phosphate + Phosphatidylglycerol (ditetradecanoyl, n-C14:0) + H+ | periplasm | - | - | -
PAPA140pp: Phosphatidate phosphatase (periplasmic, n-C14:0) | 1,2-ditetradecanoyl-sn-glycerol 3-phosphate + H2O => Phosphate + 1,2-Diacyl-sn-glycerol (ditetradecanoyl, n-C14:0) | periplasm | - | HNC47_01276 | -
PLIPA1A140pp: Phospholipase A1 (phosphatidate, n-C14:0) (periplasm) | 1,2-ditetradecanoyl-sn-glycerol 3-phosphate + H2O => 2-tetradecanoyl-sn-glycerol 3-phosphate + Tetradecanoate (n-C14:0) | periplasm | 3.1.1.32 | HNC47_03777 | -
PLIPA2A140pp: Phospholipase A2 (phosphatidate, n-C14:0) (periplasm) | 1,2-ditetradecanoyl-sn-glycerol 3-phosphate + H2O => 1-tetradecanoyl-sn-glycerol 3-phosphate + Tetradecanoate (n-C14:0) + H+ | periplasm | 3.1.1.4 | HNC47_03777 | -
LPLIPAL1A140pp: Lysophospholipase L1 (2-acylglycerophosphotidate, n-C14:0) (periplasm) | H2O + 1-tetradecanoyl-sn-glycerol 3-phosphate => H+ + Glycerol 3-phosphate + Tetradecanoate (n-C14:0) | periplasm | 3.1.1.5 | HNC47_00470 | -
PLIPA1G140pp: Phospholipase A1 (phosphatidylglycerol, n-C14:0) (periplasm) | H2O + Phosphatidylglycerol (ditetradecanoyl, n-C14:0) => 2-Acyl-sn-glycero-3-phosphoglycerol (n-C14:0) + H+ + Tetradecanoate (n-C14:0) | periplasm | - | HNC47_03777 | -
PLIPA2G140pp: Phospholipase A2 (phosphatidylglycerol, n-C14:0) (periplasm) | H2O + Phosphatidylglycerol (ditetradecanoyl, n-C14:0) => 1-Acyl-sn-glycero-3-phosphoglycerol (n-C14:0) + H+ + Tetradecanoate (n-C14:0) | periplasm | - | HNC47_03777 | -
LPLIPAL1G140pp: Lysophospholipase L1 (2-acylglycerophosphoglycerol, n-C14:0) (periplasm) | H2O + 1-Acyl-sn-glycero-3-phosphoglycerol (n-C14:0) => Tetradecanoate (n-C14:0) + Glycerophosphoglycerol + H+ | periplasm | - | HNC47_00470 | -
CLPNS141pp: Cardiolipin synthase (periplasmic, n-C14:1) | 2 Phosphatidylglycerol (ditetradec-7-enoyl, n-C14:1) <=> Cardiolipin (tetratetradec-7-enoyl, n-C14:1) + Glycerol | periplasm | - | HNC47_00761 or HNC47_01239 | -
CLPNH141pp: Cardiolipin hydrolase (periplasm, n-C14:1) | H2O + Cardiolipin (tetratetradec-7-enoyl, n-C14:1) => Phosphatidylglycerol (ditetradec-7-enoyl, n-C14:1) + 1,2-ditetradec-7-enoyl-sn-glycerol 3-phosphate + H+ | periplasm | - | - | -
PAPA141pp: Phosphatidate phosphatase (periplasmic, n-C14:1) | H2O + 1,2-ditetradec-7-enoyl-sn-glycerol 3-phosphate => Phosphate + 1,2-Diacyl-sn-glycerol (ditetradec-7-enoyl, n-C14:1) | periplasm | - | HNC47_01276 | -
PLIPA1A141pp: Phospholipase A1 (phosphatidate, n-C14:1) (periplasm) | H2O + 1,2-ditetradec-7-enoyl-sn-glycerol 3-phosphate => Tetradecenoate (n-C14:1) + 2-tetradec-7-enoyl-sn-glycerol 3-phosphate | periplasm | 3.1.1.32 | HNC47_03777 | -
PLIPA2A141pp: Phospholipase A2 (phosphatidate, n-C14:1) (periplasm) | H2O + 1,2-ditetradec-7-enoyl-sn-glycerol 3-phosphate => Tetradecenoate (n-C14:1) + 1-tetradec-7-enoyl-sn-glycerol 3-phosphate + H+ | periplasm | 3.1.1.4 | HNC47_03777 | -
LPLIPAL1A141pp: Lysophospholipase L1 (2-acylglycerophosphotidate, n-C14:1) (periplasm) | H2O + 1-tetradec-7-enoyl-sn-glycerol 3-phosphate => Tetradecenoate (n-C14:1) + Glycerol 3-phosphate + H+ | periplasm | 3.1.1.5 | HNC47_00470 | -
PLIPA1G141pp: Phospholipase A1 (phosphatidylglycerol, n-C14:1) (periplasm) | H2O + Phosphatidylglycerol (ditetradec-7-enoyl, n-C14:1) => Tetradecenoate (n-C14:1) + H+ + 2-Acyl-sn-glycero-3-phosphoglycerol (n-C14:1) | periplasm | - | HNC47_03777 | -
PLIPA2G141pp: Phospholipase A2 (phosphatidylglycerol, n-C14:1) (periplasm) | H2O + Phosphatidylglycerol (ditetradec-7-enoyl, n-C14:1) => 1-Acyl-sn-glycero-3-phosphoglycerol (n-C14:1) + Tetradecenoate (n-C14:1) + H+ | periplasm | - | HNC47_03777 | -
LPLIPAL1G141pp: Lysophospholipase L1 (2-acylglycerophosphoglycerol, n-C14:1) (periplasm) | H2O + 1-Acyl-sn-glycero-3-phosphoglycerol (n-C14:1) => Tetradecenoate (n-C14:1) + Glycerophosphoglycerol + H+ | periplasm | - | HNC47_00470 | -
CLPNS160pp: Cardiolipin synthase (periplasmic, n-C16:0) | 2 Phosphatidylglycerol (dihexadecanoyl, n-C16:0) <=> Glycerol + Cardiolipin (tetrahexadecanoyl, n-C16:0) | periplasm | - | HNC47_00761 or HNC47_01239 | -
CLPNH160pp: Cardiolipin hydrolase (periplasm, n-C16:0) | H2O + Cardiolipin (tetrahexadecanoyl, n-C16:0) => H+ + Phosphatidylglycerol (dihexadecanoyl, n-C16:0) + 1,2-dihexadecanoyl-sn-glycerol 3-phosphate | periplasm | - | - | -
PAPA160pp: Phosphatidate phosphatase (periplasmic, n-C16:0) | H2O + 1,2-dihexadecanoyl-sn-glycerol 3-phosphate => 1,2-Diacyl-sn-glycerol (dihexadecanoyl, n-C16:0) + Phosphate | periplasm | 3.1.3.4 | HNC47_01276 | -
PLIPA1A160pp: Phospholipase A1 (phosphatidate, n-C16:0) (periplasm) | 1,2-dihexadecanoyl-sn-glycerol 3-phosphate + H2O => 2-hexadecanoyl-sn-glycerol 3-phosphate + Hexadecanoate (n-C16:0) | periplasm | 3.1.1.32 | HNC47_03777 | -
PLIPA2A160pp: Phospholipase A2 (phosphatidate, n-C16:0) (periplasm) | 1,2-dihexadecanoyl-sn-glycerol 3-phosphate + H2O => 1-hexadecanoyl-sn-glycerol 3-phosphate + Hexadecanoate (n-C16:0) + H+ | periplasm | 3.1.1.4 | HNC47_03777 | -
LPLIPAL1A160pp: Lysophospholipase L1 (2-acylglycerophosphotidate, n-C16:0) (periplasm) | 1-hexadecanoyl-sn-glycerol 3-phosphate + H2O => Glycerol 3-phosphate + Hexadecanoate (n-C16:0) + H+ | periplasm | 3.1.1.5 | HNC47_00470 | -
ALPATG160pp: Apolipoprotein N-acyltransferase (phosphatidylglycerol, periplasm) | Phosphatidylglycerol (dihexadecanoyl, n-C16:0) + Applipoprotein => Lipoprotein + 2-Acyl-sn-glycero-3-phosphoglycerol (n-C16:0) | periplasm | - | HNC47_00641 and HNC47_01664 | -
PLIPA1G160pp: Phospholipase A1 (phosphatidylglycerol, n-C16:0) (periplasm) | H2O + Phosphatidylglycerol (dihexadecanoyl, n-C16:0) => 2-Acyl-sn-glycero-3-phosphoglycerol (n-C16:0) + H+ + Hexadecanoate (n-C16:0) | periplasm | - | HNC47_03777 | -
PLIPA2G160pp: Phospholipase A2 (phosphatidylglycerol, n-C16:0) (periplasm) | H2O + Phosphatidylglycerol (dihexadecanoyl, n-C16:0) => H+ + 1-Acyl-sn-glycero-3-phosphoglycerol (n-C16:0) + Hexadecanoate (n-C16:0) | periplasm | - | HNC47_03777 | -
LPLIPAL1G160pp: Lysophospholipase L1 (2-acylglycerophosphoglycerol, n-C16:0) (periplasm) | H2O + 1-Acyl-sn-glycero-3-phosphoglycerol (n-C16:0) => H+ + Glycerophosphoglycerol + Hexadecanoate (n-C16:0) | periplasm | - | HNC47_00470 | -
CLPNS161pp: Cardiolipin synthase (periplasmic, n-C16:1) | 2 Phosphatidylglycerol (dihexadec-9-enoyl, n-C16:1) <=> Glycerol + Cardiolipin (tetrahexadec-9-enoyl, n-C16:1) | periplasm | - | HNC47_01239 or HNC47_00761 | -
CLPNH161pp: Cardiolipin hydrolase (periplasm, n-C16:1) | H2O + Cardiolipin (tetrahexadec-9-enoyl, n-C16:1) => H+ + 1,2-dihexadec-9-enoyl-sn-glycerol 3-phosphate + Phosphatidylglycerol (dihexadec-9-enoyl, n-C16:1) | periplasm | - | - | -
PAPA161pp: Phosphatidate phosphatase (periplasmic, n-C16:1) | 1,2-dihexadec-9-enoyl-sn-glycerol 3-phosphate + H2O => 1,2-Diacyl-sn-glycerol (dihexadec-9-enoyl, n-C16:1) + Phosphate | periplasm | - | HNC47_01276 | -
PLIPA1A161pp: Phospholipase A1 (phosphatidate, n-C16:1) (periplasm) | H2O + 1,2-dihexadec-9-enoyl-sn-glycerol 3-phosphate => Hexadecenoate (n-C16:1) + 2-hexadec-9-enoyl-sn-glycerol 3-phosphate | periplasm | - | HNC47_03777 | -
PLIPA2A161pp: Phospholipase A2 (phosphatidate, n-C16:1) (periplasm) | H2O + 1,2-dihexadec-9-enoyl-sn-glycerol 3-phosphate => 1-hexadec-9-enoyl-sn-glycerol 3-phosphate + Hexadecenoate (n-C16:1) + H+ | periplasm | - | HNC47_03777 | -
LPLIPAL1A161pp: Lysophospholipase L1 (2-acylglycerophosphotidate, n-C16:1) (periplasm) | 1-hexadec-9-enoyl-sn-glycerol 3-phosphate + H2O => Hexadecenoate (n-C16:1) + Glycerol 3-phosphate + H+ | periplasm | - | HNC47_00470 | -
PLIPA1G161pp: Phospholipase A1 (phosphatidylglycerol, n-C16:1) (periplasm) | H2O + Phosphatidylglycerol (dihexadec-9-enoyl, n-C16:1) => Hexadecenoate (n-C16:1) + 2-Acyl-sn-glycero-3-phosphoglycerol (n-C16:1) + H+ | periplasm | - | HNC47_03777 | -
PLIPA2G161pp: Phospholipase A2 (phosphatidylglycerol, n-C16:1) (periplasm) | H2O + Phosphatidylglycerol (dihexadec-9-enoyl, n-C16:1) => Hexadecenoate (n-C16:1) + 1-Acyl-sn-glycero-3-phosphoglycerol (n-C16:1) + H+ | periplasm | - | HNC47_03777 | -
LPLIPAL1G161pp: Lysophospholipase L1 (2-acylglycerophosphoglycerol, n-C16:1) (periplasm) | H2O + 1-Acyl-sn-glycero-3-phosphoglycerol (n-C16:1) => Hexadecenoate (n-C16:1) + Glycerophosphoglycerol + H+ | periplasm | - | HNC47_00470 | -
CLPNS180pp: Cardiolipin synthase (periplasmic, n-C18:0) | 2 Phosphatidylglycerol (dioctadecanoyl, n-C18:0) <=> Cardiolipin (tetraoctadecanoyl, n-C18:0) + Glycerol | periplasm | - | HNC47_00761 or HNC47_01239 | -
CLPNH180pp: Cardiolipin hydrolase (periplasm, n-C18:0) | Cardiolipin (tetraoctadecanoyl, n-C18:0) + H2O => Phosphatidylglycerol (dioctadecanoyl, n-C18:0) + 1,2-dioctadecanoyl-sn-glycerol 3-phosphate + H+ | periplasm | - | - | -
PAPA180pp: Phosphatidate phosphatase (periplasmic, n-C18:0) | H2O + 1,2-dioctadecanoyl-sn-glycerol 3-phosphate => Phosphate + 1,2-Diacyl-sn-glycerol (dioctadecanoyl, n-C18:0) | periplasm | - | HNC47_01276 | -
PLIPA1A180pp: Phospholipase A1 (phosphatidate, n-C18:0) (periplasm) | H2O + 1,2-dioctadecanoyl-sn-glycerol 3-phosphate => 2-octadecanoyl-sn-glycerol 3-phosphate + Octadecanoate (n-C18:0) | periplasm | 3.1.1.32 | HNC47_03777 | -
PLIPA2A180pp: Phospholipase A2 (phosphatidate, n-C18:0) (periplasm) | 1,2-dioctadecanoyl-sn-glycerol 3-phosphate + H2O => 1-octadecanoyl-sn-glycerol 3-phosphate + Octadecanoate (n-C18:0) + H+ | periplasm | 3.1.1.4 | HNC47_03777 | -
LPLIPAL1A180pp: Lysophospholipase L1 (2-acylglycerophosphotidate, n-C18:0) (periplasm) | 1-octadecanoyl-sn-glycerol 3-phosphate + H2O => Glycerol 3-phosphate + Octadecanoate (n-C18:0) + H+ | periplasm | 3.1.1.5 | HNC47_00470 | -
PLIPA1G180pp: Phospholipase A1 (phosphatidylglycerol, n-C18:0) (periplasm) | Phosphatidylglycerol (dioctadecanoyl, n-C18:0) + H2O => 2-Acyl-sn-glycero-3-phosphoglycerol (n-C18:0) + Octadecanoate (n-C18:0) + H+ | periplasm | - | HNC47_03777 | -
PLIPA2G180pp: Phospholipase A2 (phosphatidylglycerol, n-C18:0) (periplasm) | H2O + Phosphatidylglycerol (dioctadecanoyl, n-C18:0) => 1-Acyl-sn-glycero-3-phosphoglycerol (n-C18:0) + Octadecanoate (n-C18:0) + H+ | periplasm | - | HNC47_03777 | -
LPLIPAL1G180pp: Lysophospholipase L1 (2-acylglycerophosphoglycerol, n-C18:0) (periplasm) | 1-Acyl-sn-glycero-3-phosphoglycerol (n-C18:0) + H2O => Octadecanoate (n-C18:0) + Glycerophosphoglycerol + H+ | periplasm | - | HNC47_00470 | -
CLPNS181pp: Cardiolipin synthase (periplasmic, n-C18:1) | 2 Phosphatidylglycerol (dioctadec-11-enoyl, n-C18:1) <=> Glycerol + Cardiolipin (tetraoctadec-11-enoyl, n-C18:1) | periplasm | - | HNC47_00761 or HNC47_01239 | -
CLPNH181pp: Cardiolipin hydrolase (periplasm, n-C18:1) | H2O + Cardiolipin (tetraoctadec-11-enoyl, n-C18:1) => Phosphatidylglycerol (dioctadec-11-enoyl, n-C18:1) + 1,2-dioctadec-11-enoyl-sn-glycerol 3-phosphate + H+ | periplasm | - | - | -
PAPA181pp: Phosphatidate phosphatase (periplasmic, n-C18:1) | H2O + 1,2-dioctadec-11-enoyl-sn-glycerol 3-phosphate => 1,2-Diacyl-sn-glycerol (dioctadec-11-enoyl, n-C18:1) + Phosphate | periplasm | - | HNC47_01276 | -
PLIPA1A181pp: Phospholipase A1 (phosphatidate, n-C18:1) (periplasm) | H2O + 1,2-dioctadec-11-enoyl-sn-glycerol 3-phosphate => Octadecenoate (n-C18:1) + 2-octadec-11-enoyl-sn-glycerol 3-phosphate | periplasm | - | HNC47_03777 | -
PLIPA2A181pp: Phospholipase A2 (phosphatidate, n-C18:1) (periplasm) | H2O + 1,2-dioctadec-11-enoyl-sn-glycerol 3-phosphate => 1-octadec-11-enoyl-sn-glycerol 3-phosphate + Octadecenoate (n-C18:1) + H+ | periplasm | - | HNC47_03777 | -
LPLIPAL1A181pp: Lysophospholipase L1 (2-acylglycerophosphotidate, n-C18:1) (periplasm) | 1-octadec-11-enoyl-sn-glycerol 3-phosphate + H2O => Octadecenoate (n-C18:1) + Glycerol 3-phosphate + H+ | periplasm | - | HNC47_00470 | -
PLIPA1G181pp: Phospholipase A1 (phosphatidylglycerol, n-C18:1) (periplasm) | Phosphatidylglycerol (dioctadec-11-enoyl, n-C18:1) + H2O => 2-Acyl-sn-glycero-3-phosphoglycerol (n-C18:1) + H+ + Octadecenoate (n-C18:1) | periplasm | - | HNC47_03777 | -
PLIPA2G181pp: Phospholipase A2 (phosphatidylglycerol, n-C18:1) (periplasm) | Phosphatidylglycerol (dioctadec-11-enoyl, n-C18:1) + H2O => H+ + 1-Acyl-sn-glycero-3-phosphoglycerol (n-C18:1) + Octadecenoate (n-C18:1) | periplasm | - | HNC47_03777 | -
LPLIPAL1G181pp: Lysophospholipase L1 (2-acylglycerophosphoglycerol, n-C18:1) (periplasm) | H2O + 1-Acyl-sn-glycero-3-phosphoglycerol (n-C18:1) => Octadecenoate (n-C18:1) + Glycerophosphoglycerol + H+ | periplasm | - | HNC47_00470 | -
PGPP140pp: Phosphatidylglycerol phosphate phosphatase (periplasm, n-C14:0) | H2O + Phosphatidylglycerophosphate (ditetradecanoyl, n-C14:0) => Phosphate + Phosphatidylglycerol (ditetradecanoyl, n-C14:0) | periplasm | - | HNC47_00387 or HNC47_01276 | -
PGPP141pp: Phosphatidylglycerol phosphate phosphatase (periplasm, n-C14:1) | H2O + Phosphatidylglycerophosphate (ditetradec-7-enoyl, n-C14:1) => Phosphatidylglycerol (ditetradec-7-enoyl, n-C14:1) + Phosphate | periplasm | - | HNC47_00387 or HNC47_01276 | -
PGPP160pp: Phosphatidylglycerol phosphate phosphatase (periplasm, n-C16:0) | H2O + Phosphatidylglycerophosphate (dihexadecanoyl, n-C16:0) => Phosphate + Phosphatidylglycerol (dihexadecanoyl, n-C16:0) | periplasm | 3.1.3.27 | HNC47_00387 or HNC47_01276 | -
PGPP161pp: Phosphatidylglycerol phosphate phosphatase (periplasm, n-C16:1) | H2O + Phosphatidylglycerophosphate (dihexadec-9-enoyl, n-C16:1) => Phosphate + Phosphatidylglycerol (dihexadec-9-enoyl, n-C16:1) | periplasm | 3.1.3.27 | HNC47_00387 or HNC47_01276 | -
PGPP180pp: Phosphatidylglycerol phosphate phosphatase (periplasm, n-C18:0) | Phosphatidylglycerophosphate (dioctadecanoyl, n-C18:0) + H2O => Phosphate + Phosphatidylglycerol (dioctadecanoyl, n-C18:0) | periplasm | 3.1.3.27 | HNC47_00387 or HNC47_01276 | -
PGPP181pp: Phosphatidylglycerol phosphate phosphatase (periplasm, n-C18:1) | Phosphatidylglycerophosphate (dioctadec-11-enoyl, n-C18:1) + H2O => Phosphatidylglycerol (dioctadec-11-enoyl, n-C18:1) + Phosphate | periplasm | 3.1.3.27 | HNC47_00387 or HNC47_01276 | -
PLIPA1E120pp: Phospholipase A1 (phosphatidylethanolamine, n-C12:0) (periplasm) | H2O + Phosphatidylethanolamine (didodecanoyl, n-C12:0) => Dodecanoate (n-C12:0) + H+ + 2-Acyl-sn-glycero-3-phosphoethanolamine (n-C12:0) | periplasm | - | HNC47_03777 | -
PLIPA1E140pp: Phospholipase A1 (phosphatidylethanolamine, n-C14:0) (periplasm) | H2O + Phosphatidylethanolamine (ditetradecanoyl, n-C14:0) => Tetradecanoate (n-C14:0) + H+ + 2-Acyl-sn-glycero-3-phosphoethanolamine (n-C14:0) | periplasm | - | HNC47_03777 | -
PLIPA1E141pp: Phospholipase A1 (phosphatidylethanolamine, n-C14:1) (periplasm) | Phosphatidylethanolamine (ditetradec-7-enoyl, n-C14:1) + H2O => Tetradecenoate (n-C14:1) + 2-Acyl-sn-glycero-3-phosphoethanolamine (n-C14:1) + H+ | periplasm | - | HNC47_03777 | -
PLIPA1E160pp: Phospholipase A1 (phosphatidylethanolamine, n-C16:0) (periplasm) | Phosphatidylethanolamine (dihexadecanoyl, n-C16:0) + H2O => 2-Acyl-sn-glycero-3-phosphoethanolamine (n-C16:0) + H+ + Hexadecanoate (n-C16:0) | periplasm | 3.1.1.32 | HNC47_03777 | -
PLIPA1E161pp: Phospholipase A1 (phosphatidylethanolamine, n-C16:1) (periplasm) | H2O + Phosphatidylethanolamine (dihexadec-9enoyl, n-C16:1) => 2-Acyl-sn-glycero-3-phosphoethanolamine (n-C16:1) + Hexadecenoate (n-C16:1) + H+ | periplasm | - | HNC47_03777 | -
PLIPA1E180pp: Phospholipase A1 (phosphatidylethanolamine, n-C18:0) (periplasm) | Phosphatidylethanolamine (dioctadecanoyl, n-C18:0) + H2O => 2-Acyl-sn-glycero-3-phosphoethanolamine (n-C18:0) + Octadecanoate (n-C18:0) + H+ | periplasm | 3.1.1.32 | HNC47_03777 | -
PLIPA1E181pp: Phospholipase A1 (phosphatidylethanolamine, n-C18:1) (periplasm) | H2O + Phosphatidylethanolamine (dioctadec-11-enoyl, n-C18:1) => Octadecenoate (n-C18:1) + 2-Acyl-sn-glycero-3-phosphoethanolamine (n-C18:1) + H+ | periplasm | - | HNC47_03777 | -
PLIPA2E120pp: Phospholipase A2 (phosphatidylethanolamine, n-C12:0) (periplasm) | H2O + Phosphatidylethanolamine (didodecanoyl, n-C12:0) => 1-Acyl-sn-glycero-3-phosphoethanolamine (n-C12:0) + H+ + Dodecanoate (n-C12:0) | periplasm | - | HNC47_03777 | -
LPLIPAL1E120pp: Lysophospholipase L1 (2-acylglycerophosphoethanolamine, n-C12:0) (periplasm) | 1-Acyl-sn-glycero-3-phosphoethanolamine (n-C12:0) + H2O => H+ + Dodecanoate (n-C12:0) + Sn-Glycero-3-phosphoethanolamine | periplasm | - | HNC47_00470 | -
GPDDA2pp: Glycerophosphodiester phosphodiesterase (Glycerophosphoethanolamine) | H2O + Sn-Glycero-3-phosphoethanolamine => Ethanolamine + Glycerol 3-phosphate + H+ | periplasm | 3.1.4.2, 3.1.4.46 | HNC47_02185 | -
PLIPA2E140pp: Phospholipase A2 (phosphatidylethanolamine, n-C14:0) (periplasm) | Phosphatidylethanolamine (ditetradecanoyl, n-C14:0) + H2O => H+ + 1-Acyl-sn-glycero-3-phosphoethanolamine (n-C14:0) + Tetradecanoate (n-C14:0) | periplasm | - | HNC47_03777 | -
LPLIPAL1E140pp: Lysophospholipase L1 (2-acylglycerophosphoethanolamine, n-C14:0) (periplasm) | H2O + 1-Acyl-sn-glycero-3-phosphoethanolamine (n-C14:0) => Sn-Glycero-3-phosphoethanolamine + H+ + Tetradecanoate (n-C14:0) | periplasm | - | HNC47_00470 | -
PLIPA2E141pp: Phospholipase A2 (phosphatidylethanolamine, n-C14:1) (periplasm) | Phosphatidylethanolamine (ditetradec-7-enoyl, n-C14:1) + H2O => Tetradecenoate (n-C14:1) + 1-Acyl-sn-glycero-3-phosphoethanolamine (n-C14:1) + H+ | periplasm | - | HNC47_03777 | -
LPLIPAL1E141pp: Lysophospholipase L1 (2-acylglycerophosphoethanolamine, n-C14:1) (periplasm) | H2O + 1-Acyl-sn-glycero-3-phosphoethanolamine (n-C14:1) => Tetradecenoate (n-C14:1) + Sn-Glycero-3-phosphoethanolamine + H+ | periplasm | - | HNC47_00470 | -
PLIPA2E160pp: Phospholipase A2 (phosphatidylethanolamine, n-C16:0) (periplasm) | H2O + Phosphatidylethanolamine (dihexadecanoyl, n-C16:0) => 1-Acyl-sn-glycero-3-phosphoethanolamine (n-C16:0) + H+ + Hexadecanoate (n-C16:0) | periplasm | - | HNC47_03777 | -
LPLIPAL1E160pp: Lysophospholipase L1 (2-acylglycerophosphoethanolamine, n-C16:0) (periplasm) | H2O + 1-Acyl-sn-glycero-3-phosphoethanolamine (n-C16:0) => Sn-Glycero-3-phosphoethanolamine + H+ + Hexadecanoate (n-C16:0) | periplasm | - | HNC47_00470 | -
PLIPA2E161pp: Phospholipase A2 (phosphatidylethanolamine, n-C16:1) (periplasm) | H2O + Phosphatidylethanolamine (dihexadec-9enoyl, n-C16:1) => Hexadecenoate (n-C16:1) + H+ + 1-Acyl-sn-glycero-3-phosphoethanolamine (n-C16:1) | periplasm | - | HNC47_03777 | -
LPLIPAL1E161pp: Lysophospholipase L1 (2-acylglycerophosphoethanolamine, n-C16:1) (periplasm) | 1-Acyl-sn-glycero-3-phosphoethanolamine (n-C16:1) + H2O => Hexadecenoate (n-C16:1) + Sn-Glycero-3-phosphoethanolamine + H+ | periplasm | - | HNC47_00470 | -
PLIPA2E180pp: Phospholipase A2 (phosphatidylethanolamine, n-C18:0) (periplasm) | Phosphatidylethanolamine (dioctadecanoyl, n-C18:0) + H2O => 1-Acyl-sn-glycero-3-phosphoethanolamine (n-C18:0) + Octadecanoate (n-C18:0) + H+ | periplasm | - | HNC47_03777 | -
LPLIPAL1E180pp: Lysophospholipase L1 (2-acylglycerophosphoethanolamine, n-C18:0) (periplasm) | H2O + 1-Acyl-sn-glycero-3-phosphoethanolamine (n-C18:0) => H+ + Octadecanoate (n-C18:0) + Sn-Glycero-3-phosphoethanolamine | periplasm | - | HNC47_00470 | -
PLIPA2E181pp: Phospholipase A2 (phosphatidylethanolamine, n-C18:1) (periplasm) | H2O + Phosphatidylethanolamine (dioctadec-11-enoyl, n-C18:1) => Octadecenoate (n-C18:1) + 1-Acyl-sn-glycero-3-phosphoethanolamine (n-C18:1) + H+ | periplasm | - | HNC47_03777 | -
LPLIPAL1E181pp: Lysophospholipase L1 (2-acylglycerophosphoethanolamine, n-C18:1) (periplasm) | H2O + 1-Acyl-sn-glycero-3-phosphoethanolamine (n-C18:1) => Octadecenoate (n-C18:1) + Sn-Glycero-3-phosphoethanolamine + H+ | periplasm | - | HNC47_00470 | -